De Novo Triacylglycerol Biosynthesis TG(i-24:0/15:0/i-16:0) (SMP0111735, PW112778)

Organism: Bos taurus
Category: Metabolic

Summary
A triglyceride (TG, triacylglycerol, TAG, or triacylglyceride) is an ester derived from glycerol and three fatty acids. Triglycerides are the main constituents of body fat in humans and other animals, as well as vegetable fat. They are also present in the blood to enable the bidirectional transference of adipose fat and blood glucose from the liver, and are a major component of human skin oils (Wikipedia). De novo biosynthesis of triglycerides is also known as the phosphatidic acid pathway, and it is mainly associated with the liver and adipose tissue. All membrane-localized enzymes are coloured dark green in the image. First, dihydroxyacetone phosphate (or glycerone phosphate) from glycolysis is used by the cytosolic enzyme glycerol-3-phosphate dehydrogenase [NAD(+)] to synthesize sn-glycerol 3-phosphate. Second, the mitochondrial outer membrane enzyme glycerol-3-phosphate acyltransferase esterifies an acyl-group to the sn-1 position of sn-glycerol 3-phosphate to form 1-acyl-sn-glycerol 3-phosphate (lysophosphatidic acid or LPA). The next three steps are localized to the endoplasmic reticulum membrane. The enzyme 1-acyl-sn-glycerol-3-phosphate acyltransferase converts LPA into phosphatidic acid (1,2-diacyl-sn-glycerol 3-phosphate) by esterifying an acyl-group to the sn-2 position of the glycerol backbone. Next, magnesium-dependent phosphatidate phosphatase catalyzes the conversion of phosphatidic acid into diacylglycerol. Last, the enzyme diacylglycerol O-acyltransferase synthesizes triacylglycerol from diacylglycerol and a fatty acyl-CoA.

Reactions and transport
1. NADH + Dihydroxyacetone phosphate + Hydrogen Ion => NAD + Glycerol 3-phosphate; catalyst: Glycerol-3-phosphate dehydrogenase [NAD(+)], cytoplasmic (GPD1)
2. Isotetracosanoyl-CoA + Glycerol 3-phosphate => Coenzyme A + LPA(i-24:0/0:0); catalyst: Dihydroxyacetone phosphate acyltransferase (GNPAT)
3. Transport: LPA(i-24:0/0:0) [Mitochondrial Outer Membrane] => LPA(i-24:0/0:0) [Endoplasmic Reticulum Membrane]
4. Pentadecanoyl-CoA + LPA(i-24:0/0:0) => Coenzyme A + PA(i-24:0/15:0); catalyst: 1-acyl-sn-glycerol-3-phosphate acyltransferase alpha (AGPAT1)
5. Water + PA(i-24:0/15:0) => DG(i-24:0/15:0/0:0) + Phosphate; catalyst: Lipin 1 (LPIN1)
6. Isohexadecanoyl-CoA + DG(i-24:0/15:0/0:0) => Coenzyme A + TG(i-24:0/15:0/i-16:0); catalyst: Diacylglycerol O-acyltransferase 1 (DGAT1)

Linked pathways
Glycolysis via Dihydroxyacetone phosphate

Proteins
Glycerol-3-phosphate dehydrogenase [NAD(+)], cytoplasmic (GPD1, Q5EA88); Dihydroxyacetone phosphate acyltransferase (GNPAT, A4IF87); Lipin 1 (LPIN1, E1BPE8); Diacylglycerol O-acyltransferase 1 (DGAT1, Q8MK44); 1-acyl-sn-glycerol-3-phosphate acyltransferase alpha (AGPAT1, Q95JH2)

Metabolites
Coenzyme A; DG(i-24:0/15:0/0:0); Dihydroxyacetone phosphate; Glycerol 3-phosphate; Hydrogen Ion; Isohexadecanoyl-CoA; Isotetracosanoyl-CoA; LPA(i-24:0/0:0); NAD; NADH; PA(i-24:0/15:0); Pentadecanoyl-CoA; Phosphate; TG(i-24:0/15:0/i-16:0); Water